ViNE_precursor (diCenzo-GC/ViNE_Reconstruction): Reactions with no subsystem (part 30 of 50)
Organism: an organism or community that the file does not name
8748 reactions and 7012 genes.

- NoduleIZ_PROTON + NoduleIZ_NADH + NoduleIZ_Quinones ⇌ NoduleIZ_NAD + NoduleIZ_Reduced-Quinones in the C. NAD(P)H dehydrogenase (quinone), encoded by NoduleIZ_MtrunA17Chr3g0084161 or NoduleIZ_MtrunA17Chr1g0195541 or NoduleIZ_MtrunA17Chr3g0130441 or NoduleIZ_MtrunA17Chr3g0130451 or NoduleIZ_MtrunA17Chr3g0130461 or NoduleIZ_MtrunA17Chr2g0281301 or NoduleIZ_MtrunA17Chr3g0084201 or NoduleIZ_MtrunA17Chr3g0143171 or NoduleIZ_MtrunA17Chr5g0425791 or NoduleIZ_MtrunA17Chr3R0289460 or NoduleIZ_MtrunA17Chr3g0131851 or NoduleIZ_MtrunA17Chr3g0082411 or NoduleIZ_MtrunA17Chr8g0353131 or NoduleIZ_MtrunA17Chr3g0126861 or NoduleIZ_MtrunA17Chr2g0281281 or NoduleIZ_MtrunA17Chr1g0153231 or NoduleIZ_MtrunA17Chr3g0084221 or NoduleIZ_MtrunA17Chr7g0245851.
- NoduleIZ_NAD + NoduleIZ_RIBITOL ⇌ NoduleIZ_PROTON + NoduleIZ_NADH + NoduleIZ_D-RIBULOSE in the C. ribitol 2-dehydrogenase, encoded by NoduleIZ_MtrunA17Chr1g0191751.
- NoduleIZ_RIBOSE ⇌ NoduleIZ_D-RIBULOSE in the C. ribose isomerase, no gene assigned.
- NoduleIZ_PROTON + NoduleIZ_NADH + NoduleIZ_PLASTOQUINONE ⇌ NoduleIZ_NAD + NoduleIZ_PLASTOQUINOL-1 in the C. NAD(P)H dehydrogenase (plastoquinone), encoded by NoduleIZ_MtrunA17Chr7g0232021.
- NoduleIZ_NAD + NoduleIZ_CPD-2961 → NoduleIZ_CARBON-DIOXIDE + NoduleIZ_NADH + NoduleIZ_RIBULOSE-5P in the C. RXN-3341, no gene assigned.
- NoduleIZ_PROTON + NoduleIZ_NADH + 0.5 NoduleIZ_OXYGEN-MOLECULE → NoduleIZ_WATER + NoduleIZ_NAD in the C. DEHOG, no gene assigned. Closed in the default model.
- NoduleIZ_WATER + NoduleIZ_Charged-GLN-tRNAs → NoduleIZ_PROTON + NoduleIZ_GLN-tRNAs in the C. GLNCons tx, no gene assigned.
- NoduleIZ_NADP + NoduleIZ_GLYCERATE ⇌ NoduleIZ_PROTON + NoduleIZ_NADPH + NoduleIZ_OH-PYR in the C. hydroxypyruvate reductase (NADP+), encoded by NoduleIZ_MtrunA17Chr8g0351111 or NoduleIZ_MtrunA17Chr8g0351141.
- NoduleIZ_PROTON + NoduleIZ_NADPH + NoduleIZ_FAD ⇌ NoduleIZ_NADP + NoduleIZ_FADH2 in the C. RXNDLN-22, encoded by NoduleIZ_MtrunA17Chr3g0132841 or NoduleIZ_MtrunA17Chr7g0264101 or NoduleIZ_MtrunA17Chr4g0072351.
- NoduleIZ_S-ADENOSYLMETHIONINE + NoduleIZ_CPD2GG-5224 ⇌ NoduleIZ_PROTON + NoduleIZ_ADENOSYL-HOMO-CYS + NoduleIZ_CPD-7026 in the C. RXN2GG-5233, no gene assigned.
- NoduleIZ_S-ADENOSYLMETHIONINE + NoduleIZ_CPD-6997 ⇌ NoduleIZ_PROTON + NoduleIZ_ADENOSYL-HOMO-CYS + NoduleIZ_CPD2GG-5223 in the C. RXNDLN-32, encoded by NoduleIZ_MtrunA17Chr4g0046341.
- NoduleIZ_CPD2GG-5223 ⇌ NoduleIZ_WATER + NoduleIZ_CPD2GG-5224 in the C. RXN2GG-5230, encoded by NoduleIZ_MtrunA17Chr5g0394211 or NoduleIZ_MtrunA17Chr1g0205871.
- NoduleIZ_WATER + NoduleIZ_Charged-GLT-tRNAs → NoduleIZ_PROTON + NoduleIZ_GLT-tRNAs in the C. GLTCons tx, no gene assigned.
- 0.75 NoduleIZ_PROTON [C] + 0.25 NoduleIZ_ATP [C] → 0.25 NoduleIZ_Pi [C] + 0.25 NoduleIZ_ADP [C] + NoduleIZ_PROTON [G]. TCG PROTON_1, no gene assigned.
- 0.25 NoduleIZ_ATP [C] + NoduleIZ_PROTON [G] → 1.25 NoduleIZ_PROTON [C] + 0.25 NoduleIZ_Pi [C] + 0.25 NoduleIZ_ADP [C]. TCG PROTON_2, no gene assigned.
- 0.75 NoduleIZ_PROTON [C] + 0.25 NoduleIZ_ATP [C] → 0.25 NoduleIZ_Pi [C] + 0.25 NoduleIZ_ADP [C] + BacteroidIZ_cpd00067 [extracellular space]. EXCT for MNXM01, no gene assigned.
- 0.25 NoduleIZ_ATP [C] + BacteroidIZ_cpd00067 [extracellular space] → 1.25 NoduleIZ_PROTON [C] + 0.25 NoduleIZ_Pi [C] + 0.25 NoduleIZ_ADP [C]. EXCT rev MNXM01, no gene assigned.
- 0.75 NoduleIZ_PROTON + 0.25 NoduleIZ_ATP → 0.25 NoduleIZ_Pi + 0.25 NoduleIZ_ADP in the C. NoduleIZ_TCE_PROTON, no gene assigned.
- NoduleIZ_Pi [C] + NoduleIZ_XYLULOSE-5-PHOSPHATE [H] ⇌ NoduleIZ_Pi [H] + NoduleIZ_XYLULOSE-5-PHOSPHATE [C]. THC X5P Pi, no gene assigned.
- NoduleIZ_WATER + NoduleIZ_3-5-ADP ⇌ NoduleIZ_Pi + NoduleIZ_AMP in the H. 3′(2′),5′-bisphosphate nucleotidase, encoded by NoduleIZ_MtrunA17Chr8g0360681.
- NoduleIZ_ATP + NoduleIZ_CO-A + NoduleIZ_PALMITATE ⇌ NoduleIZ_AMP + NoduleIZ_PALMITYL-COA + NoduleIZ_PPI in the H. RXN-9623, encoded by NoduleIZ_MtrunA17Chr1g0194371 or NoduleIZ_MtrunA17Chr1g0205711 or NoduleIZ_MtrunA17Chr1g0187391.
- NoduleIZ_GLYCEROL-3P + NoduleIZ_PALMITYL-COA ⇌ NoduleIZ_CO-A + NoduleIZ_1-PALMITOYLGLYCEROL-3-PHOSPHATE in the H. RXNDLN-4, no gene assigned.
- NoduleIZ_PALMITYL-COA + NoduleIZ_1-PALMITOYLGLYCEROL-3-PHOSPHATE ⇌ NoduleIZ_CO-A + NoduleIZ_CPD0-1422 in the H. RXNDLN-5, no gene assigned.
- NoduleIZ_WATER + NoduleIZ_FARNESYL-PP + NoduleIZ_PROTOHEME ⇌ NoduleIZ_PPI + NoduleIZ_HEME_O in the H. heme o biosynthesis, no gene assigned.
- 2 NoduleIZ_PROTON [H] + NoduleIZ_HEME_O [H] → 2 NoduleIZ_PROTON [C]. NoduleIZ_THE_HEME_O, no gene assigned.
- NoduleIZ_WATER + NoduleIZ_PPI → NoduleIZ_PROTON + 2 NoduleIZ_Pi in the H. inorganic diphosphatase, encoded by NoduleIZ_MtrunA17Chr2g0280151 or NoduleIZ_MtrunA17Chr5g0404551 or NoduleIZ_MtrunA17Chr4g0064741.
- NoduleIZ_PROTON + NoduleIZ_NADH + NoduleIZ_Oxidized-flavodoxins ⇌ NoduleIZ_NAD + NoduleIZ_Reduced-flavodoxins in the H. NADH dehydrogenase, encoded by NoduleIZ_MtrunA17Chr6g0470231 or NoduleIZ_MtrunA17Chr4g0025661 or NoduleIZ_MtrunA17Chr8g0337221.
- NoduleIZ_PROTON + NoduleIZ_NADH + NoduleIZ_Quinones ⇌ NoduleIZ_NAD + NoduleIZ_Reduced-Quinones in the H. NAD(P)H dehydrogenase (quinone), encoded by NoduleIZ_MtrunA17Chr3g0084161 or NoduleIZ_MtrunA17Chr1g0195541 or NoduleIZ_MtrunA17Chr3g0130441 or NoduleIZ_MtrunA17Chr3g0130451 or NoduleIZ_MtrunA17Chr3g0130461 or NoduleIZ_MtrunA17Chr2g0281301 or NoduleIZ_MtrunA17CPg0493341 or NoduleIZ_MtrunA17Chr3g0084201 or NoduleIZ_MtrunA17Chr3g0143171 or NoduleIZ_MtrunA17Chr5g0425791 or NoduleIZ_MtrunA17CPg0492431 or NoduleIZ_MtrunA17Chr3R0289460 or NoduleIZ_MtrunA17Chr3g0131851 or NoduleIZ_MtrunA17Chr3g0082411 or NoduleIZ_MtrunA17Chr8g0353131 or NoduleIZ_MtrunA17Chr7R0042170 or NoduleIZ_MtrunA17Chr7g0222101 or NoduleIZ_MtrunA17Chr3g0126861 or NoduleIZ_MtrunA17Chr2g0281281 or NoduleIZ_MtrunA17Chr1g0153231 or NoduleIZ_MtrunA17Chr3g0084221 or NoduleIZ_MtrunA17Chr7g0245851 or NoduleIZ_MtrunA17CPg0492271.
- 2 NoduleIZ_WATER + NoduleIZ_NAD + NoduleIZ_L-DELTA1-PYRROLINE_5-CARBOXYLATE ⇌ NoduleIZ_PROTON + NoduleIZ_GLT + NoduleIZ_NADH in the H. 1-pyrroline-5-carboxylate dehydrogenase, no gene assigned.
- NoduleIZ_PROTON + NoduleIZ_NADH + NoduleIZ_PLASTOQUINONE ⇌ NoduleIZ_NAD + NoduleIZ_PLASTOQUINOL-1 in the H. NAD(P)H dehydrogenase (plastoquinone), encoded by NoduleIZ_MtrunA17Chr7g0232021.
- NoduleIZ_NAD + NoduleIZ_CPD-2961 → NoduleIZ_CARBON-DIOXIDE + NoduleIZ_NADH + NoduleIZ_RIBULOSE-5P in the H. RXN-3341, no gene assigned.
- NoduleIZ_WATER + 2 NoduleIZ_NAD + NoduleIZ_HISTIDINOL → 3 NoduleIZ_PROTON + 2 NoduleIZ_NADH + NoduleIZ_HIS in the H. histidinol dehydrogenase, encoded by NoduleIZ_MtrunA17Chr2g0292691.
- 0.25 NoduleIZ_ATP [C] + NoduleIZ_HIS [H] → 0.25 NoduleIZ_PROTON [C] + 0.25 NoduleIZ_Pi [C] + 0.25 NoduleIZ_ADP [C] + NoduleIZ_HIS [C]. THC HIS_1, no gene assigned.
- 0.25 NoduleIZ_ATP [C] + NoduleIZ_HIS [C] → 0.25 NoduleIZ_PROTON [C] + 0.25 NoduleIZ_Pi [C] + 0.25 NoduleIZ_ADP [C] + NoduleIZ_HIS [H]. THC HIS_2, no gene assigned.
- NoduleIZ_WATER + NoduleIZ_PYRIDOXAL_PHOSPHATE ⇌ NoduleIZ_Pi + NoduleIZ_PYRIDOXAL in the C. pyridoxal phosphatase, encoded by NoduleIZ_MtrunA17Chr8g0389271 or NoduleIZ_MtrunA17Chr8g0341701 or NoduleIZ_MtrunA17Chr2g0330511.
- NoduleIZ_Pi + NoduleIZ_MALTOTETRAOSE ⇌ NoduleIZ_GLC-1-P + NoduleIZ_MALTOTRIOSE in the C. maltodextrin phosphorylase, no gene assigned.
- NoduleIZ_GLC-1-P ⇌ NoduleIZ_ALPHA-GLC-6-P in the C. phosphoglucomutase (glucose-cofactor), no gene assigned.
- NoduleIZ_D-glucose-6-phosphate ⇌ NoduleIZ_ALPHA-GLC-6-P in the C. Glucose-6-P Isomerase, encoded by NoduleIZ_MtrunA17Chr6g0452201.
- NoduleIZ_Pi + NoduleIZ_1-4-alpha-D-Glucan ⇌ NoduleIZ_GLC-1-P in the C. phosphorylase, encoded by NoduleIZ_MtrunA17Chr4g0043041 or NoduleIZ_MtrunA17Chr6R0023180 or NoduleIZ_MtrunA17Chr6g0454401 or NoduleIZ_MtrunA17Chr6g0454411 or NoduleIZ_MtrunA17Chr2g0282731 or NoduleIZ_MtrunA17Chr3g0103771.
- NoduleIZ_MALTOSE + NoduleIZ_MALTOTRIOSE ⇌ NoduleIZ_GLC + NoduleIZ_MALTOTETRAOSE in the C. 4-α-glucanotransferase, encoded by NoduleIZ_MtrunA17Chr8g0365861 or NoduleIZ_MtrunA17Chr7g0255461.
- NoduleIZ_PROTON [V] + NoduleIZ_GLC [C] → NoduleIZ_PROTON [C] + NoduleIZ_GLC [V]. TVC PROTON GLC, no gene assigned.
- NoduleIZ_GLC ⇌ NoduleIZ_BETA-D-FRUCTOSE in the V. glucose isomerase, encoded by NoduleIZ_MtrunA17Chr4g0072851.
- NoduleIZ_GLC ⇌ NoduleIZ_ALPHA-GLUCOSE in the C. aldose 1-epimerase, no gene assigned.
- NoduleIZ_MALTOSE ⇌ NoduleIZ_ALPHA-GLUCOSE + NoduleIZ_Maltodextrins in the C. 4-α-glucosyltransferase, encoded by NoduleIZ_MtrunA17Chr8g0365861 or NoduleIZ_MtrunA17Chr7g0255461.
- NoduleIZ_WATER + 4 NoduleIZ_Maltodextrins ⇌ NoduleIZ_MALTOTETRAOSE in the C. Isoamylase, encoded by NoduleIZ_MtrunA17Chr8g0389131.
- NoduleIZ_WATER + NoduleIZ_MALTOTETRAOSE → NoduleIZ_GLC + NoduleIZ_MALTOTRIOSE in the C. MALTET-RXN, no gene assigned.
- 0.25 NoduleIZ_ATP [C] + NoduleIZ_GLC [C] → 0.25 NoduleIZ_PROTON [C] + 0.25 NoduleIZ_Pi [C] + 0.25 NoduleIZ_ADP [C] + NoduleIZ_GLC [H]. THC GLC_1, no gene assigned.
- NoduleIZ_GLC ⇌ NoduleIZ_ALPHA-GLUCOSE in the H. aldose 1-epimerase, no gene assigned.
- 0.25 NoduleIZ_ATP [C] + NoduleIZ_GLC [H] → 0.25 NoduleIZ_PROTON [C] + 0.25 NoduleIZ_Pi [C] + 0.25 NoduleIZ_ADP [C] + NoduleIZ_GLC [C]. THC GLC_2, no gene assigned.
- 0.25 NoduleIZ_ATP [C] + 0.75 NoduleIZ_Pi [C] → 0.25 NoduleIZ_PROTON [C] + 0.25 NoduleIZ_ADP [C] + BacteroidIZ_cpd00009 [extracellular space]. EXCT for MNXM9, no gene assigned.
- 0.25 NoduleIZ_ATP [C] + BacteroidIZ_cpd00009 [extracellular space] → 0.25 NoduleIZ_PROTON [C] + 1.25 NoduleIZ_Pi [C] + 0.25 NoduleIZ_ADP [C]. EXCT rev MNXM9, no gene assigned.
- 0.25 NoduleIZ_ATP [C] + NoduleIZ_MALTOTRIOSE [C] → 0.25 NoduleIZ_PROTON [C] + 0.25 NoduleIZ_Pi [C] + 0.25 NoduleIZ_ADP [C] + BacteroidIZ_cpd01262 [extracellular space]. EXCT for MNXM468, no gene assigned.
- BacteroidIZ_cpd00001 [cytosol] + BacteroidIZ_cpd00002 [cytosol] + BacteroidIZ_cpd01262 [extracellular space] → BacteroidIZ_cpd00067 [cytosol] + BacteroidIZ_cpd00009 [cytosol] + BacteroidIZ_cpd00008 [cytosol] + BacteroidIZ_cpd01262 [cytosol]. Maltotriose ABC transport, encoded by (BacteroidIZ_smb20325 and BacteroidIZ_smb20326 and BacteroidIZ_smb20327 and BacteroidIZ_smb20328) or (BacteroidIZ_smc03061 and BacteroidIZ_smc03062 and BacteroidIZ_smc03063 and BacteroidIZ_smc03065).
- BacteroidIZ_cpd00001 + BacteroidIZ_cpd01262 → BacteroidIZ_cpd00027 + BacteroidIZ_cpd00179 in the cytosol. Maltotriose hydrolase, encoded by BacteroidIZ_smc03064 or BacteroidIZ_smc01532.
- BacteroidIZ_cpd00001 + BacteroidIZ_cpd00179 → 2 BacteroidIZ_cpd00027 in the cytosol. Maltose hydrolase, encoded by BacteroidIZ_smc03064 or BacteroidIZ_smc01532.
- BacteroidIZ_cpd00179 ⇌ BacteroidIZ_cpd00794 in the cytosol. Maltose alpha D glucosylmutase, encoded by BacteroidIZ_smb20099.
- 0.25 NoduleIZ_ATP [C] + BacteroidIZ_cpd01262 [extracellular space] → 0.25 NoduleIZ_PROTON [C] + 0.25 NoduleIZ_Pi [C] + 0.25 NoduleIZ_ADP [C] + NoduleIZ_MALTOTRIOSE [C]. EXCT rev MNXM468, no gene assigned.
- 0.25 NoduleIZ_ATP [C] + NoduleIZ_HIS [C] → 0.25 NoduleIZ_PROTON [C] + 0.25 NoduleIZ_Pi [C] + 0.25 NoduleIZ_ADP [C] + BacteroidIZ_cpd00119 [extracellular space]. EXCT for MNXM134, no gene assigned.
- BacteroidIZ_cpd00001 [cytosol] + BacteroidIZ_cpd00002 [cytosol] + BacteroidIZ_cpd00119 [extracellular space] → BacteroidIZ_cpd00067 [cytosol] + BacteroidIZ_cpd00009 [cytosol] + BacteroidIZ_cpd00008 [cytosol] + BacteroidIZ_cpd00119 [cytosol]. L-histidine ABC transport, encoded by (BacteroidIZ_smc00672 and BacteroidIZ_smc00671 and BacteroidIZ_smc00670) or (BacteroidIZ_smc02118 and BacteroidIZ_smc02119 and BacteroidIZ_smc02120 and BacteroidIZ_smc02121).
- BacteroidIZ_cpd00002 + BacteroidIZ_cpd00119 + BacteroidIZ_cpd11914 → BacteroidIZ_cpd00012 + BacteroidIZ_cpd00018 + BacteroidIZ_cpd12228 in the cytosol. L-Histidyl-tRNA(His) synthetase, encoded by BacteroidIZ_smc00919.
- BacteroidIZ_cpd00119 → BacteroidIZ_cpd00013 + BacteroidIZ_cpd00581 in the cytosol. Histidine ammonia-lyase, encoded by BacteroidIZ_smb21165 or BacteroidIZ_smc00669.
- BacteroidIZ_cpd02311 ⇌ BacteroidIZ_cpd00001 + BacteroidIZ_cpd00581 in the cytosol. Urocanate hydratase, encoded by BacteroidIZ_smb21163.
- BacteroidIZ_cpd00001 [cytosol] + BacteroidIZ_cpd00002 [cytosol] + BacteroidIZ_cpd00104 [extracellular space] → BacteroidIZ_cpd00067 [cytosol] + BacteroidIZ_cpd00009 [cytosol] + BacteroidIZ_cpd00008 [cytosol] + BacteroidIZ_cpd00104 [cytosol]. Biotin ABC transport, encoded by BacteroidIZ_smc00964 and BacteroidIZ_smc00963 and BacteroidIZ_smc00962.
- BacteroidIZ_cpd00001 [cytosol] + BacteroidIZ_cpd00002 [cytosol] + BacteroidIZ_cpd00048 [extracellular space] → BacteroidIZ_cpd00067 [cytosol] + BacteroidIZ_cpd00009 [cytosol] + BacteroidIZ_cpd00008 [cytosol] + BacteroidIZ_cpd00048 [cytosol]. SO4 (sulfate) ABC transport, encoded by BacteroidIZ_smb21132 and (BacteroidIZ_smb21130 or BacteroidIZ_sma2067) and (BacteroidIZ_sma2069 or BacteroidIZ_smb21133) and BacteroidIZ_smb21131.
- BacteroidIZ_cpd00001 [cytosol] + BacteroidIZ_cpd00002 [cytosol] + BacteroidIZ_cpd00076 [extracellular space] → BacteroidIZ_cpd00067 [cytosol] + BacteroidIZ_cpd00009 [cytosol] + BacteroidIZ_cpd00008 [cytosol] + BacteroidIZ_cpd00076 [cytosol]. Sucrose ABC transport, encoded by (BacteroidIZ_smb20325 and BacteroidIZ_smb20326 and BacteroidIZ_smb20327 and BacteroidIZ_smb20328) or (BacteroidIZ_smc03061 and BacteroidIZ_smc03062 and BacteroidIZ_smc03063 and BacteroidIZ_smc03065).
- BacteroidIZ_cpd00001 + BacteroidIZ_cpd00382 ⇌ BacteroidIZ_cpd00076 + BacteroidIZ_cpd00108 in the cytosol. Raffinose galactohydrolase, encoded by BacteroidIZ_smb21648 or BacteroidIZ_smb21643.
- BacteroidIZ_cpd00001 + BacteroidIZ_cpd01133 ⇌ BacteroidIZ_cpd00108 + BacteroidIZ_cpd00382 in the cytosol. Stachyose galactohydrolase, encoded by BacteroidIZ_smb21648 or BacteroidIZ_smb21643.
- BacteroidIZ_cpd00001 + BacteroidIZ_cpd00002 → BacteroidIZ_cpd00067 + BacteroidIZ_cpd00009 + BacteroidIZ_cpd00008 in the cytosol. NGAM reaction, no gene assigned.
- BacteroidIZ_cpd00001 + BacteroidIZ_cpd02311 → BacteroidIZ_cpd00344 in the cytosol. Imidazolonepropionase, encoded by BacteroidIZ_smb21166.
- BacteroidIZ_cpd00292 ⇌ BacteroidIZ_cpd00001 + BacteroidIZ_cpd02068 in the cytosol. (S)-3-Hydroxy-3-methylglutaryl-CoA hydro-lyase, encoded by BacteroidIZ_smb21126.
- BacteroidIZ_cpd00001 + BacteroidIZ_cpd02187 ⇌ BacteroidIZ_cpd03572 in the cytosol. 3-hydroxyisobutyryl-CoA hydrolase   1, encoded by BacteroidIZ_smc01153.
- BacteroidIZ_cpd00001 + BacteroidIZ_cpd03572 → BacteroidIZ_cpd00067 + BacteroidIZ_cpd00010 + BacteroidIZ_cpd00876 in the cytosol. 3-hydroxyisobutyryl-CoA hydrolase   1, encoded by BacteroidIZ_smb20752.
- BacteroidIZ_cpd02691 ⇌ BacteroidIZ_cpd00001 + BacteroidIZ_cpd02125 in the cytosol. 3-hydroxymethylbutyryl-CoA hydrolase   1, encoded by BacteroidIZ_smc01153.
- BacteroidIZ_cpd00001 + BacteroidIZ_cpd00053 → BacteroidIZ_cpd00023 + BacteroidIZ_cpd00013 in the cytosol. L-glutamine amidohydrolase, encoded by BacteroidIZ_smc00486.
- BacteroidIZ_cpd00001 + BacteroidIZ_cpd00288 → BacteroidIZ_cpd00072 + BacteroidIZ_cpd00013 in the cytosol. D-Glucosamine-6-phosphate ketol isomerase, encoded by BacteroidIZ_smc02877.
- BacteroidIZ_cpd00235 ⇌ BacteroidIZ_cpd00072 in the cytosol. Mannose-6-phosphate isomerase, encoded by BacteroidIZ_smc03111.
- BacteroidIZ_cpd00079 ⇌ BacteroidIZ_cpd00072 in the cytosol. D Glucose 6 phosphate ketol isomerase, encoded by BacteroidIZ_smc02042.
- BacteroidIZ_cpd00001 + BacteroidIZ_cpd02631 → BacteroidIZ_cpd16540 in the cytosol. THcHDO hydrolase, encoded by BacteroidIZ_smc01166.
- BacteroidIZ_cpd16540 ⇌ BacteroidIZ_cpd04242 in the cytosol. 5-deoxy-D-glucuronate aldose-ketose-isomerase, encoded by BacteroidIZ_smc00432.
- BacteroidIZ_cpd00001 + BacteroidIZ_cpd23713 → BacteroidIZ_cpd00067 + BacteroidIZ_cpd00020 + BacteroidIZ_cpd00159 in the cytosol. 2,4-diketo-3-deoxy-L-fuconate hydrolase, encoded by BacteroidIZ_smb21112.
- BacteroidIZ_cpd00001 + BacteroidIZ_cpd00349 → BacteroidIZ_cpd00009 + BacteroidIZ_cpd00238 in the cytosol. Sedoheptulose 1,7-bisphosphate 1-phosphohydrolase, encoded by BacteroidIZ_smb20202.
- BacteroidIZ_cpd00001 + BacteroidIZ_cpd00201 → BacteroidIZ_cpd00067 + BacteroidIZ_cpd00087 + BacteroidIZ_cpd00047 in the cytosol. 10 Formyltetrahydrofolate amidohydrolase, encoded by BacteroidIZ_smc04154.
- BacteroidIZ_cpd00001 + BacteroidIZ_cpd00007 + BacteroidIZ_cpdNMLP ⇌ BacteroidIZ_cpd00129 + BacteroidIZ_cpd00025 + BacteroidIZ_cpd00055 in the cytosol. N-methyl-L-proline N-demethylation, encoded by BacteroidIZ_smb21570.
- BacteroidIZ_cpd00002 + BacteroidIZ_cpd00129 + BacteroidIZ_cpd11920 → BacteroidIZ_cpd00012 + BacteroidIZ_cpd00018 + BacteroidIZ_cpd12164 in the cytosol. L-Prolyl-tRNA(Pro) synthetase, encoded by BacteroidIZ_smc01934.
- BacteroidIZ_cpd00001 + BacteroidIZ_cpd11476 → BacteroidIZ_cpd00067 + BacteroidIZ_cpd11493 + BacteroidIZ_cpd00214 in the cytosol. Hexadecanoyl-ACP hydrolase, encoded by BacteroidIZ_BacteroidIZ_Unknown_29.
- BacteroidIZ_cpd00001 + BacteroidIZ_cpd03126 ⇌ BacteroidIZ_cpd03113 in the cytosol. trans-Hexadec-2-enoyl-CoA hydratase, encoded by BacteroidIZ_smc02227.
- BacteroidIZ_cpd00001 + BacteroidIZ_cpd03127 ⇌ BacteroidIZ_cpd03115 in the cytosol. trans-Tetradec-2-enoyl-CoA hydratase, encoded by BacteroidIZ_smc02227.
- BacteroidIZ_cpd00001 + BacteroidIZ_cpd02060 ⇌ BacteroidIZ_cpd03116 in the cytosol. 2-trans-Dodecenoyl-CoA hydratase, encoded by BacteroidIZ_smc02227.
- BacteroidIZ_cpd00001 + BacteroidIZ_cpd03129 ⇌ BacteroidIZ_cpd03118 in the cytosol. trans-Dec-2-enoyl-CoA hydratase, encoded by BacteroidIZ_smc02227.
- BacteroidIZ_cpd00001 + BacteroidIZ_cpd03130 ⇌ BacteroidIZ_cpd03120 in the cytosol. trans-Oct-2-enoyl-CoA hydratase, encoded by BacteroidIZ_smc02227.
- BacteroidIZ_cpd00001 + BacteroidIZ_cpd03125 ⇌ BacteroidIZ_cpd03122 in the cytosol. trans-Hex-2-enoyl-CoA hydratase, encoded by BacteroidIZ_smc02227.
- BacteroidIZ_cpd00001 + BacteroidIZ_cpd00673 → BacteroidIZ_cpd00067 + BacteroidIZ_cpd03034 in the cytosol. 5 6-Dihydrothymine deaminase, encoded by BacteroidIZ_smc01821.
- BacteroidIZ_cpd00001 + BacteroidIZ_cpd00114 → BacteroidIZ_cpd00009 + BacteroidIZ_cpd00246 in the cytosol. IMP phosphatase, encoded by BacteroidIZ_smc04018 and BacteroidIZ_smc02063.
- BacteroidIZ_cpd00001 + BacteroidIZ_cpd00296 → BacteroidIZ_cpd00009 + BacteroidIZ_cpd00277 in the cytosol. dGMP phosphatase, encoded by BacteroidIZ_smc04018 and BacteroidIZ_smc02063.
- BacteroidIZ_cpd00001 + BacteroidIZ_cpd00311 → BacteroidIZ_cpd00105 + BacteroidIZ_cpd00207 in the cytosol. Guanosine ribohydrolase, encoded by BacteroidIZ_smc03175 or BacteroidIZ_smc01105 or BacteroidIZ_smb21277.
- BacteroidIZ_cpd00001 + BacteroidIZ_cpd00497 → BacteroidIZ_cpd00009 + BacteroidIZ_cpd01217 in the cytosol. XMP phosphatase, encoded by BacteroidIZ_smc04018 and BacteroidIZ_smc02063.
- BacteroidIZ_cpd00001 + BacteroidIZ_cpd01217 → BacteroidIZ_cpd00105 + BacteroidIZ_cpd00309 in the cytosol. Xanthosine ribohydrolase, encoded by BacteroidIZ_smc03175 or BacteroidIZ_smc01105 or BacteroidIZ_smb21277.
- 2 BacteroidIZ_cpd00001 + BacteroidIZ_cpd00007 + BacteroidIZ_cpd00300 → BacteroidIZ_cpd00011 + BacteroidIZ_cpd00025 + BacteroidIZ_cpd01092 in the cytosol. Uricase, encoded by BacteroidIZ_smc01534.
- BacteroidIZ_cpd00001 + BacteroidIZ_cpd11474 → BacteroidIZ_cpd00067 + BacteroidIZ_cpd11493 + BacteroidIZ_cpd01107 in the cytosol. Decanoyl-ACP hydrolase, encoded by BacteroidIZ_BacteroidIZ_Unknown_35.
- BacteroidIZ_cpdNFIM10 ⇌ BacteroidIZ_cpd00001 + BacteroidIZ_cpdNFIM1 in the cytosol. Oxo-acyl-NodF (16:1) dehydratase, encoded by BacteroidIZ_smc02092.
- BacteroidIZ_cpd00001 + BacteroidIZ_cpd00045 → BacteroidIZ_cpd00009 + BacteroidIZ_cpd00018 in the cytosol. Adenosine-3 5-bisphosphate 3-phosphohydrolase, encoded by BacteroidIZ_smb21225 or BacteroidIZ_smc01952.
- BacteroidIZ_cpd00001 [cytosol] + BacteroidIZ_cpd00002 [cytosol] + BacteroidIZ_cpdNodF [cytosol] → BacteroidIZ_cpd00067 [cytosol] + BacteroidIZ_cpd00009 [cytosol] + BacteroidIZ_cpd00008 [cytosol] + BacteroidIZ_cpdNodF [extracellular space]. Nod factor export, encoded by BacteroidIZ_sma0864 and BacteroidIZ_sma0863.
- BacteroidIZ_cpd00001 [cytosol] + BacteroidIZ_cpd00002 [cytosol] + BacteroidIZ_cpd00129 [extracellular space] → BacteroidIZ_cpd00067 [cytosol] + BacteroidIZ_cpd00009 [cytosol] + BacteroidIZ_cpd00008 [cytosol] + BacteroidIZ_cpd00129 [cytosol]. L-proline ABC transport, encoded by (BacteroidIZ_smc00672 and BacteroidIZ_smc00671 and BacteroidIZ_smc00670) or (BacteroidIZ_smc02118 and BacteroidIZ_smc02119 and BacteroidIZ_smc02120 and BacteroidIZ_smc02121).
- BacteroidIZ_cpd00001 [cytosol] + BacteroidIZ_cpd00002 [cytosol] + BacteroidIZ_cpd00366 [extracellular space] → BacteroidIZ_cpd00067 [cytosol] + BacteroidIZ_cpd00009 [cytosol] + BacteroidIZ_cpd00008 [cytosol] + BacteroidIZ_cpd00366 [cytosol]. Adonitol ABC transport, encoded by BacteroidIZ_smc01624 and BacteroidIZ_smc01625 and BacteroidIZ_smc01626 and BacteroidIZ_smc01627 and BacteroidIZ_smc01628.
- BacteroidIZ_cpd00001 [cytosol] + BacteroidIZ_cpd00002 [cytosol] + BacteroidIZ_cpd00107 [extracellular space] → BacteroidIZ_cpd00067 [cytosol] + BacteroidIZ_cpd00009 [cytosol] + BacteroidIZ_cpd00008 [cytosol] + BacteroidIZ_cpd00107 [cytosol]. L-leucine ABC transport, encoded by (BacteroidIZ_smc01946 and BacteroidIZ_smc01948 and BacteroidIZ_smc01949 and BacteroidIZ_smc01950 and BacteroidIZ_smc01951) or (BacteroidIZ_smc02118 and BacteroidIZ_smc02119 and BacteroidIZ_smc02120 and BacteroidIZ_smc02121).
- BacteroidIZ_cpd00002 + BacteroidIZ_cpd00107 + BacteroidIZ_cpd11916 → BacteroidIZ_cpd00012 + BacteroidIZ_cpd00018 + BacteroidIZ_cpd12003 in the cytosol. L-Leucyl-tRNA(Leu) synthetase, encoded by BacteroidIZ_smc02804.
- BacteroidIZ_cpd00001 [cytosol] + BacteroidIZ_cpd00002 [cytosol] + BacteroidIZ_cpd00156 [extracellular space] → BacteroidIZ_cpd00067 [cytosol] + BacteroidIZ_cpd00009 [cytosol] + BacteroidIZ_cpd00008 [cytosol] + BacteroidIZ_cpd00156 [cytosol]. L-valine ABC transport, encoded by (BacteroidIZ_smc01946 and BacteroidIZ_smc01948 and BacteroidIZ_smc01949 and BacteroidIZ_smc01950 and BacteroidIZ_smc01951) or (BacteroidIZ_smc02118 and BacteroidIZ_smc02119 and BacteroidIZ_smc02120 and BacteroidIZ_smc02121).
- BacteroidIZ_cpd00002 + BacteroidIZ_cpd00156 + BacteroidIZ_cpd11924 → BacteroidIZ_cpd00012 + BacteroidIZ_cpd00018 + BacteroidIZ_cpd12133 in the cytosol. L-Valyl-tRNA(Val) synthetase, encoded by BacteroidIZ_smc02080.
- BacteroidIZ_cpd00001 [cytosol] + BacteroidIZ_cpd00002 [cytosol] + BacteroidIZ_cpd00322 [extracellular space] → BacteroidIZ_cpd00067 [cytosol] + BacteroidIZ_cpd00009 [cytosol] + BacteroidIZ_cpd00008 [cytosol] + BacteroidIZ_cpd00322 [cytosol]. L-isoleucine ABC transport, encoded by ((BacteroidIZ_smc01946 or BacteroidIZ_smc00078) and BacteroidIZ_smc01948 and BacteroidIZ_smc01949 and BacteroidIZ_smc01950 and BacteroidIZ_smc01951) or (BacteroidIZ_smc02118 and BacteroidIZ_smc02119 and BacteroidIZ_smc02120 and BacteroidIZ_smc02121).
- BacteroidIZ_cpd00002 + BacteroidIZ_cpd00322 + BacteroidIZ_cpd11915 → BacteroidIZ_cpd00012 + BacteroidIZ_cpd00018 + BacteroidIZ_cpd12256 in the cytosol. L-Isoleucyl:tRNA(Ile) synthetase, encoded by BacteroidIZ_smc00908.
- BacteroidIZ_cpd00001 [cytosol] + BacteroidIZ_cpd00002 [cytosol] + BacteroidIZ_cpd00382 [extracellular space] → BacteroidIZ_cpd00067 [cytosol] + BacteroidIZ_cpd00009 [cytosol] + BacteroidIZ_cpd00008 [cytosol] + BacteroidIZ_cpd00382 [cytosol]. Raffinose ABC transport, encoded by BacteroidIZ_smb21644 and BacteroidIZ_smb21645 and BacteroidIZ_smb21646 and BacteroidIZ_smb21647.
- BacteroidIZ_cpd00001 [cytosol] + BacteroidIZ_cpd00002 [cytosol] + BacteroidIZ_cpd01133 [extracellular space] → BacteroidIZ_cpd00067 [cytosol] + BacteroidIZ_cpd00009 [cytosol] + BacteroidIZ_cpd00008 [cytosol] + BacteroidIZ_cpd01133 [cytosol]. Stachyose transport via diffusion, encoded by BacteroidIZ_smb21644 and BacteroidIZ_smb21645 and BacteroidIZ_smb21646 and BacteroidIZ_smb21647.
- BacteroidIZ_cpd00001 [cytosol] + BacteroidIZ_cpd00002 [cytosol] + BacteroidIZ_cpd00132 [extracellular space] → BacteroidIZ_cpd00067 [cytosol] + BacteroidIZ_cpd00009 [cytosol] + BacteroidIZ_cpd00008 [cytosol] + BacteroidIZ_cpd00132 [cytosol]. L-asparagine ABC transport, encoded by (BacteroidIZ_sma0104 and BacteroidIZ_sma0105 and BacteroidIZ_sma0106 and BacteroidIZ_sma0108 and BacteroidIZ_sma0110) or (BacteroidIZ_smc02118 and BacteroidIZ_smc02119 and BacteroidIZ_smc02120 and BacteroidIZ_smc02121).
- BacteroidIZ_cpd00001 [cytosol] + BacteroidIZ_cpd00002 [cytosol] + BacteroidIZ_cpd00023 [extracellular space] → BacteroidIZ_cpd00067 [cytosol] + BacteroidIZ_cpd00009 [cytosol] + BacteroidIZ_cpd00008 [cytosol] + BacteroidIZ_cpd00023 [cytosol]. L-glutamate ABC transport, encoded by BacteroidIZ_smc02118 and BacteroidIZ_smc02119 and BacteroidIZ_smc02120 and BacteroidIZ_smc02121.
- BacteroidIZ_cpd00001 [cytosol] + BacteroidIZ_cpd00002 [cytosol] + BacteroidIZ_cpd00053 [extracellular space] → BacteroidIZ_cpd00067 [cytosol] + BacteroidIZ_cpd00009 [cytosol] + BacteroidIZ_cpd00008 [cytosol] + BacteroidIZ_cpd00053 [cytosol]. L-glutamine ABC transport, encoded by BacteroidIZ_smc02118 and BacteroidIZ_smc02119 and BacteroidIZ_smc02120 and BacteroidIZ_smc02121.
- BacteroidIZ_cpd00001 [cytosol] + BacteroidIZ_cpd00002 [cytosol] + BacteroidIZ_cpd03696 [extracellular space] → BacteroidIZ_cpd00067 [cytosol] + BacteroidIZ_cpd00009 [cytosol] + BacteroidIZ_cpd00008 [cytosol] + BacteroidIZ_cpd03696 [cytosol]. Arbutin ABC transport, encoded by BacteroidIZ_smc04256 and BacteroidIZ_smc04257 and BacteroidIZ_smc04258 and BacteroidIZ_smc04259.
- BacteroidIZ_cpd00001 [cytosol] + BacteroidIZ_cpd00002 [cytosol] + BacteroidIZ_cpd00100 [extracellular space] → BacteroidIZ_cpd00067 [cytosol] + BacteroidIZ_cpd00009 [cytosol] + BacteroidIZ_cpd00008 [cytosol] + BacteroidIZ_cpd00100 [cytosol]. Glycerol ABC transport, encoded by BacteroidIZ_smc02514 and BacteroidIZ_smc02515 and BacteroidIZ_smc02516 and BacteroidIZ_smc02517 and BacteroidIZ_smc02518 and BacteroidIZ_smc02519.
- BacteroidIZ_cpd00001 [cytosol] + BacteroidIZ_cpd00002 [cytosol] + BacteroidIZ_cpd00794 [extracellular space] → BacteroidIZ_cpd00067 [cytosol] + BacteroidIZ_cpd00009 [cytosol] + BacteroidIZ_cpd00008 [cytosol] + BacteroidIZ_cpd00794 [cytosol]. D-trehalose ABC transport, encoded by (BacteroidIZ_smb20325 and BacteroidIZ_smb20326 and BacteroidIZ_smb20327 and BacteroidIZ_smb20328) or (BacteroidIZ_smc03061 and BacteroidIZ_smc03062 and BacteroidIZ_smc03063 and BacteroidIZ_smc03065).
- BacteroidIZ_cpd00001 [cytosol] + BacteroidIZ_cpd00002 [cytosol] + BacteroidIZ_cpd00179 [extracellular space] → BacteroidIZ_cpd00067 [cytosol] + BacteroidIZ_cpd00009 [cytosol] + BacteroidIZ_cpd00008 [cytosol] + BacteroidIZ_cpd00179 [cytosol]. Maltose ABC transport, encoded by (BacteroidIZ_smb20325 and BacteroidIZ_smb20326 and BacteroidIZ_smb20327 and BacteroidIZ_smb20328) or (BacteroidIZ_smc03061 and BacteroidIZ_smc03062 and BacteroidIZ_smc03063 and BacteroidIZ_smc03065).
- BacteroidIZ_cpd00001 [cytosol] + BacteroidIZ_cpd00002 [cytosol] + BacteroidIZ_cpd00154 [extracellular space] → BacteroidIZ_cpd00067 [cytosol] + BacteroidIZ_cpd00009 [cytosol] + BacteroidIZ_cpd00008 [cytosol] + BacteroidIZ_cpd00154 [cytosol]. D-xylose ABC transport, encoded by BacteroidIZ_smb20902 and BacteroidIZ_smb20903 and BacteroidIZ_smb20904.
- BacteroidIZ_cpd00154 ⇌ BacteroidIZ_cpd00259 in the cytosol. D-xylose isomerase, encoded by BacteroidIZ_smc03163.
- BacteroidIZ_cpd00001 [cytosol] + BacteroidIZ_cpd00002 [cytosol] + BacteroidIZ_cpd00121 [extracellular space] → BacteroidIZ_cpd00067 [cytosol] + BacteroidIZ_cpd00009 [cytosol] + BacteroidIZ_cpd00008 [cytosol] + BacteroidIZ_cpd00121 [cytosol]. M-inositol ABC transport, encoded by BacteroidIZ_smb20712 and BacteroidIZ_smb20713 and BacteroidIZ_smb20714.
- BacteroidIZ_cpd00001 [cytosol] + BacteroidIZ_cpd00002 [cytosol] + BacteroidIZ_cpd00314 [extracellular space] → BacteroidIZ_cpd00067 [cytosol] + BacteroidIZ_cpd00009 [cytosol] + BacteroidIZ_cpd00008 [cytosol] + BacteroidIZ_cpd00314 [cytosol]. D-mannitol ABC transport, encoded by BacteroidIZ_smc01496 and BacteroidIZ_smc01497 and BacteroidIZ_smc01498 and BacteroidIZ_smc01499.
- BacteroidIZ_cpd00001 [cytosol] + BacteroidIZ_cpd00002 [cytosol] + BacteroidIZ_cpd00020 [extracellular space] → BacteroidIZ_cpd00067 [cytosol] + BacteroidIZ_cpd00020 [cytosol] + BacteroidIZ_cpd00009 [cytosol] + BacteroidIZ_cpd00008 [cytosol]. Pyruvate ABC transport, encoded by (BacteroidIZ_smb21351 and BacteroidIZ_smb21352 and BacteroidIZ_smb21353) or (BacteroidIZ_smc02772 and BacteroidIZ_smc02773 and BacteroidIZ_smc02774).
- BacteroidIZ_cpd00001 [cytosol] + BacteroidIZ_cpd00002 [cytosol] + BacteroidIZ_cpd00069 [extracellular space] → BacteroidIZ_cpd00067 [cytosol] + BacteroidIZ_cpd00009 [cytosol] + BacteroidIZ_cpd00008 [cytosol] + BacteroidIZ_cpd00069 [cytosol]. L-tyrosine ABC transport, encoded by BacteroidIZ_smc02118 and BacteroidIZ_smc02119 and BacteroidIZ_smc02120 and BacteroidIZ_smc02121.
- BacteroidIZ_cpd00002 + BacteroidIZ_cpd00069 + BacteroidIZ_cpd11751 → BacteroidIZ_cpd00012 + BacteroidIZ_cpd00018 + BacteroidIZ_cpd12194 in the cytosol. L-Tyrosyl-tRNA(Tyr) synthetase, encoded by BacteroidIZ_smc00526.
- BacteroidIZ_cpd00001 [cytosol] + BacteroidIZ_cpd00002 [cytosol] + BacteroidIZ_cpd00035 [extracellular space] → BacteroidIZ_cpd00067 [cytosol] + BacteroidIZ_cpd00009 [cytosol] + BacteroidIZ_cpd00008 [cytosol] + BacteroidIZ_cpd00035 [cytosol]. L-alanine ABC transport, encoded by BacteroidIZ_smc02118 and BacteroidIZ_smc02119 and BacteroidIZ_smc02120 and BacteroidIZ_smc02121.
- BacteroidIZ_cpd00971 [extracellular space] + BacteroidIZ_cpd00035 [extracellular space] ⇌ BacteroidIZ_cpd00035 [cytosol] + BacteroidIZ_cpd00971 [cytosol]. alanine reversible transport via sodium symport, encoded by BacteroidIZ_smc04263.
- 2 BacteroidIZ_cpd00971 [extracellular space] + BacteroidIZ_cpd00540 [extracellular space] ⇌ 2 BacteroidIZ_cpd00971 [cytosol] + BacteroidIZ_cpd00540 [cytosol]. Glycine betaine transport via Na+ symport, encoded by BacteroidIZ_smb20333.
- 2 BacteroidIZ_cpd00971 [extracellular space] + BacteroidIZ_cpd07061 [extracellular space] ⇌ 2 BacteroidIZ_cpd00971 [cytosol] + BacteroidIZ_cpd07061 [cytosol]. Proline betaine (stachydrine) transport via Na+ symport, encoded by BacteroidIZ_smb20333.
- BacteroidIZ_cpd00971 [extracellular space] + BacteroidIZ_cpd00117 [extracellular space] ⇌ BacteroidIZ_cpd00117 [cytosol] + BacteroidIZ_cpd00971 [cytosol]. D-alanine transport via proton symport, encoded by BacteroidIZ_smc04263.
- BacteroidIZ_cpd00001 [cytosol] + BacteroidIZ_cpd00002 [cytosol] + BacteroidIZ_cpd00182 [extracellular space] → BacteroidIZ_cpd00067 [cytosol] + BacteroidIZ_cpd00009 [cytosol] + BacteroidIZ_cpd00008 [cytosol] + BacteroidIZ_cpd00182 [cytosol]. Adenosine ABC transport, encoded by BacteroidIZ_smc04127 and BacteroidIZ_smc04126 and BacteroidIZ_smc04125 and BacteroidIZ_BacteroidIZ_Unknown_37.
- BacteroidIZ_cpd00001 [cytosol] + BacteroidIZ_cpd00002 [cytosol] + BacteroidIZ_cpd00246 [extracellular space] → BacteroidIZ_cpd00067 [cytosol] + BacteroidIZ_cpd00009 [cytosol] + BacteroidIZ_cpd00008 [cytosol] + BacteroidIZ_cpd00246 [cytosol]. Inosine ABC transport, encoded by BacteroidIZ_smc04127 and BacteroidIZ_smc04126 and BacteroidIZ_smc04125 and BacteroidIZ_BacteroidIZ_Unknown_38.
- BacteroidIZ_cpd00001 [cytosol] + BacteroidIZ_cpd00002 [cytosol] + BacteroidIZ_cpd00249 [extracellular space] → BacteroidIZ_cpd00067 [cytosol] + BacteroidIZ_cpd00009 [cytosol] + BacteroidIZ_cpd00008 [cytosol] + BacteroidIZ_cpd00249 [cytosol]. Uridine ABC transport, encoded by BacteroidIZ_smc01823 and BacteroidIZ_smc01825 and BacteroidIZ_smc01826 and BacteroidIZ_smc01827.
- BacteroidIZ_cpd00001 [cytosol] + BacteroidIZ_cpd00002 [cytosol] + BacteroidIZ_cpd00751 [extracellular space] → BacteroidIZ_cpd00067 [cytosol] + BacteroidIZ_cpd00009 [cytosol] + BacteroidIZ_cpd00008 [cytosol] + BacteroidIZ_cpd00751 [cytosol]. L-fucose ABC transport, encoded by BacteroidIZ_smb21103 and BacteroidIZ_smb21104 and BacteroidIZ_smb21105 and BacteroidIZ_smb21106.
- BacteroidIZ_cpd00001 [cytosol] + BacteroidIZ_cpd00002 [cytosol] + BacteroidIZ_cpd00054 [extracellular space] → BacteroidIZ_cpd00067 [cytosol] + BacteroidIZ_cpd00009 [cytosol] + BacteroidIZ_cpd00008 [cytosol] + BacteroidIZ_cpd00054 [cytosol]. L-serine ABC transport, encoded by BacteroidIZ_smc02118 and BacteroidIZ_smc02119 and BacteroidIZ_smc02120 and BacteroidIZ_smc02121.
- BacteroidIZ_cpd00054 + BacteroidIZ_cpd02210 → BacteroidIZ_cpd00001 + BacteroidIZ_cpd00102 + BacteroidIZ_cpd00065 in the cytosol. L-serine hydrolase, encoded by BacteroidIZ_smc02765 and BacteroidIZ_smc02766.
- BacteroidIZ_cpd00001 [cytosol] + BacteroidIZ_cpd00002 [cytosol] + BacteroidIZ_cpd00540 [extracellular space] → BacteroidIZ_cpd00067 [cytosol] + BacteroidIZ_cpd00009 [cytosol] + BacteroidIZ_cpd00008 [cytosol] + BacteroidIZ_cpd00540 [cytosol]. Glycine betaine ABC transport, encoded by BacteroidIZ_smc01642 and BacteroidIZ_smc01643 and BacteroidIZ_smc01644 and BacteroidIZ_smc01645.
- BacteroidIZ_cpd00001 [cytosol] + BacteroidIZ_cpd00002 [cytosol] + BacteroidIZ_cpd07061 [extracellular space] → BacteroidIZ_cpd00067 [cytosol] + BacteroidIZ_cpd00009 [cytosol] + BacteroidIZ_cpd00008 [cytosol] + BacteroidIZ_cpd07061 [cytosol]. Proline betaine (stachydrine) ABC transport, encoded by (BacteroidIZ_smc00672 and BacteroidIZ_smc00671 and BacteroidIZ_smc00670) or (BacteroidIZ_smc01642 and BacteroidIZ_smc01643 and BacteroidIZ_smc01644 and BacteroidIZ_smc01645).
- BacteroidIZ_cpd00001 [cytosol] + BacteroidIZ_cpd00002 [cytosol] + BacteroidIZ_cpd00128 [extracellular space] → BacteroidIZ_cpd00067 [cytosol] + BacteroidIZ_cpd00009 [cytosol] + BacteroidIZ_cpd00008 [cytosol] + BacteroidIZ_cpd00128 [cytosol]. Adenine ABC transport, encoded by BacteroidIZ_smc04127 and BacteroidIZ_smc04126 and BacteroidIZ_smc04125 and BacteroidIZ_BacteroidIZ_Unknown_39.
- BacteroidIZ_cpd00001 [cytosol] + BacteroidIZ_cpd00002 [cytosol] + BacteroidIZ_cpd00207 [extracellular space] → BacteroidIZ_cpd00067 [cytosol] + BacteroidIZ_cpd00009 [cytosol] + BacteroidIZ_cpd00008 [cytosol] + BacteroidIZ_cpd00207 [cytosol]. Guanine transport via diffusion, encoded by BacteroidIZ_smc04127 and BacteroidIZ_smc04126 and BacteroidIZ_smc04125 and BacteroidIZ_BacteroidIZ_Unknown_40.
- BacteroidIZ_cpd00001 [cytosol] + BacteroidIZ_cpd00002 [cytosol] + BacteroidIZ_cpd00311 [extracellular space] → BacteroidIZ_cpd00067 [cytosol] + BacteroidIZ_cpd00009 [cytosol] + BacteroidIZ_cpd00008 [cytosol] + BacteroidIZ_cpd00311 [cytosol]. Guanosine transport via diffusion, encoded by BacteroidIZ_smc04127 and BacteroidIZ_smc04126 and BacteroidIZ_smc04125 and BacteroidIZ_BacteroidIZ_Unknown_41.
- BacteroidIZ_cpd00001 [cytosol] + BacteroidIZ_cpd00002 [cytosol] + BacteroidIZ_cpd00274 [extracellular space] → BacteroidIZ_cpd00067 [cytosol] + BacteroidIZ_cpd00009 [cytosol] + BacteroidIZ_cpd00008 [cytosol] + BacteroidIZ_cpd00274 [cytosol]. L-citrulline ABC transport, encoded by BacteroidIZ_smb21095 and BacteroidIZ_smb21096 and BacteroidIZ_smb21097 and BacteroidIZ_BacteroidIZ_Unknown_42.
- BacteroidIZ_cpd00001 [cytosol] + BacteroidIZ_cpd00002 [cytosol] + BacteroidIZ_cpd00073 [extracellular space] → BacteroidIZ_cpd00067 [cytosol] + BacteroidIZ_cpd00009 [cytosol] + BacteroidIZ_cpd00008 [cytosol] + BacteroidIZ_cpd00073 [cytosol]. Urea ABC transprot, encoded by BacteroidIZ_smb21707 and BacteroidIZ_smb20602 and BacteroidIZ_smb20603 and BacteroidIZ_smb20604 and BacteroidIZ_smb20605.
- BacteroidIZ_cpd00001 [cytosol] + BacteroidIZ_cpd00002 [cytosol] + BacteroidIZ_cpd00378 [extracellular space] → BacteroidIZ_cpd00067 [cytosol] + BacteroidIZ_cpd00009 [cytosol] + BacteroidIZ_cpd00008 [cytosol] + BacteroidIZ_cpd00378 [cytosol]. Formamide ABC transport, encoded by BacteroidIZ_smb20181 and BacteroidIZ_smb20182 and BacteroidIZ_smb20183 and BacteroidIZ_smb20184 and BacteroidIZ_smb20185.
- BacteroidIZ_cpd00001 [cytosol] + BacteroidIZ_cpd00002 [cytosol] + BacteroidIZ_cpd00209 [extracellular space] → BacteroidIZ_cpd00067 [cytosol] + BacteroidIZ_cpd00009 [cytosol] + BacteroidIZ_cpd00008 [cytosol] + BacteroidIZ_cpd00209 [cytosol]. Nitrate ABC transport, encoded by BacteroidIZ_sma0585 and BacteroidIZ_sma0583 and BacteroidIZ_sma0581.
- BacteroidIZ_cpd00001 [cytosol] + BacteroidIZ_cpd00002 [cytosol] + BacteroidIZ_cpd00092 [extracellular space] → BacteroidIZ_cpd00067 [cytosol] + BacteroidIZ_cpd00009 [cytosol] + BacteroidIZ_cpd00008 [cytosol] + BacteroidIZ_cpd00092 [cytosol]. Uracil ABC transport, encoded by BacteroidIZ_smc01823 and BacteroidIZ_smc01825 and BacteroidIZ_smc01826 and BacteroidIZ_smc01827.
- BacteroidIZ_cpd00001 [cytosol] + BacteroidIZ_cpd00002 [cytosol] + BacteroidIZ_cpd00118 [extracellular space] → BacteroidIZ_cpd00067 [cytosol] + BacteroidIZ_cpd00009 [cytosol] + BacteroidIZ_cpd00008 [cytosol] + BacteroidIZ_cpd00118 [cytosol]. Putrescine ABC transport, encoded by BacteroidIZ_smc01652 and BacteroidIZ_smc01653 and BacteroidIZ_smc01654 and BacteroidIZ_smc01655.
- BacteroidIZ_cpd00001 [cytosol] + BacteroidIZ_cpd00002 [cytosol] + BacteroidIZ_cpd00152 [extracellular space] → BacteroidIZ_cpd00067 [cytosol] + BacteroidIZ_cpd00009 [cytosol] + BacteroidIZ_cpd00008 [cytosol] + BacteroidIZ_cpd00152 [cytosol]. Agmatine ABC transport, encoded by BacteroidIZ_smc01652 and BacteroidIZ_smc01653 and BacteroidIZ_smc01654 and BacteroidIZ_smc01655.
- BacteroidIZ_cpd00001 [cytosol] + BacteroidIZ_cpd00002 [cytosol] + BacteroidIZ_cpd00122 [extracellular space] → BacteroidIZ_cpd00067 [cytosol] + BacteroidIZ_cpd00009 [cytosol] + BacteroidIZ_cpd00008 [cytosol] + BacteroidIZ_cpd00122 [cytosol]. N-Acetyl-D-Glucosamine ABC transport, encoded by BacteroidIZ_smc02873 and BacteroidIZ_smc02872 and BacteroidIZ_smc02871 and BacteroidIZ_smc02869.